Drug metabolism in Pseudomonas putida F1
Subsystem of AGORA2 Pseudomonas putida F1, a genome-scale metabolic model of Pseudomonas putida F1, version 2.01. It holds 13 reactions and 4 genes.
Reactions are grouped by the subsystem they have in other AGORA2 strains.

1. Dihydrouracil Dehydrogenase (NADP) (5,6-dihydro-fluorouracil) (56DFURADH)
   5,6-Dihydro-5-fluorouracil + NADP+ <=> 5-Fluorouracil + H+ + NADPH  (cytoplasm)
   Genes: 351746.6.1833_36.peg

2. Balsalazide Microbiota azo-reduction (NAD) (BZD_AR_NADi)
   Balsalazide + 2 H+ + 2 NADH <=> 5-Aminosalicylic Acid (Mesalamine) + 4-Aminobenzoyl-Beta-Alanine + 2 NAD+  (cytoplasm)
   Genes: 351746.6.4389_5.peg

3. Olsalazine Microbiota azo-reduction (NAD) (OLSA_AR_NADi)
   2 H+ + 2 NADH + Olsalazine <=> 2 5-Aminosalicylic Acid (Mesalamine) + 2 NAD+  (cytoplasm)
   Genes: 351746.6.4389_5.peg

4. Sulfasalazine Microbiota azo-reduction (NAD) (SSZ_AR_NADi)
   3 H+ + 2 NADH + Sulfasalazine <=> 5-Aminosalicylic Acid (Mesalamine) + 2 NAD+ + Sulfapyridine  (cytoplasm)
   Genes: 351746.6.4389_5.peg

5. Chloramphenicol Microbiota nitroreduction (CAP_NR)
   Chloramphenicol + H+ + NADPH <=> H2O + NADP+ + Nitrosochloramphenicol  (cytoplasm)
   Genes: 351746.6.3315.peg

6. Cytochrome Cbb3 oxidase (Ubiquinol), periplasmatic (CCOuqpp)
   4 H+ [cytoplasm] + 0.5 O2 [cytoplasm] + Ubiquinol-8 [cytoplasm] => H2O [cytoplasm] + 4 H+ [periplasm] + Ubiquinone-8 [cytoplasm]

7. Clonazepam Microbiota nitroreduction (CZP_NR)
   Clonazepam + 3 H+ + 3 NADPH <=> 7-Aminoclonazepam + 2 H2O + 3 NADP+  (cytoplasm)
   Genes: 351746.6.3315.peg

8. Cytosine Deaminase (5-Fluorocytosine) (FCSND)
   5-Fluorocytosine + H2O + H+ => 5-Fluorouracil + Ammonium  (cytoplasm)
   Genes: 351746.6.2578.peg

9. H+/K+ Gastric/Non-Gastric P-ATPase And ABC ATPase, periplasmatic (HKtpp), EC 3.6.3.10, 3.6.3.12
   ATP [cytoplasm] + H2O [cytoplasm] + potassium [periplasm] => ADP [cytoplasm] + H+ [periplasm] + potassium [cytoplasm] + phosphate [cytoplasm]

10. Neoprontosil Microbiota azo-reduction (NAD) (NEOPRONT_AR_NADi)
   5 H+ + 5 NADH + Neoprontosil + 2 Ammonium <=> 4 H2O + 5 NAD+ + 3 Sulfanilamide  (cytoplasm)
   Genes: 351746.6.4389_5.peg

11. Prontosil Microbiota azo-reduction (NAD) (PRONT_AR_NADi)
   2 H+ + 2 NADH + Prontosil <=> 2 NAD+ + Sulfanilamide + 1,2,4-Triaminobenzene  (cytoplasm)
   Genes: 351746.6.4389_5.peg

12. Nitrazepam Microbiota nitroreduction (NZP_NR)
   3 H+ + 3 NADPH + Nitrazepam, Benzalin, Neozepam <=> 7-Amino Nitrozepam + 2 H2O + 3 NADP+  (cytoplasm)
   Genes: 351746.6.3315.peg

13. NAD(P) transhydrogenase, periplasmatic (THD2pp), EC 1.6.1.1
   2 H+ [periplasm] + NADH [cytoplasm] + NADP+ [cytoplasm] => 2 H+ [cytoplasm] + NAD+ [cytoplasm] + NADPH [cytoplasm]

Genes: 351746.6.1833_36.peg, 351746.6.4389_5.peg, 351746.6.3315.peg, 351746.6.2578.peg